680.0 (lanl/friendlyNets): genome-scale metabolic model of Vibrio campbellii
File 680.0.xml in the GitHub repository lanl/friendlyNets.

The model has 1422 reactions, 1234 metabolites and 1105 genes. Metabolites by compartment: cytosol 1134, extracellular space 100.
The model file names no subsystems; reactions are grouped by the subsystem or pathway that their identifiers have in BiGG, VMH, KEGG or MetaCyc, so a group may be only a fragment of its pathway.

Subsystems (reactions, genes):
- Reactions with no subsystem: 333, 264
- Transport: 128, 223
- Exchange and demand reactions: 103, 0
- Purine metabolism: 80, 72
- Pyrimidine metabolism: 64, 38
- Glycine, serine and threonine metabolism: 30, 42
- Arginine and proline metabolism: 28, 36
- Fatty acid biosynthesis: 28, 17
- Porphyrin and chlorophyll metabolism: 27, 25
- Alanine, aspartate and glutamate metabolism: 22, 33
- Glycolysis / Gluconeogenesis: 21, 31
- Lipopolysaccharide biosynthesis: 21, 20
- Valine, leucine and isoleucine degradation: 20, 14
- Phenylalanine, tyrosine and tryptophan biosynthesis: 20, 21
- Ubiquinone and other terpenoid-quinone biosynthesis: 18, 20
- Pentose phosphate pathway: 18, 20
- Nicotinate and nicotinamide metabolism: 17, 22
- Folate biosynthesis: 16, 17
- Cysteine and methionine metabolism: 16, 17
- Histidine metabolism: 16, 16
- Fatty acid elongation: 15, 8
- Amino sugar and nucleotide sugar metabolism: 15, 17
- Pantothenate and CoA biosynthesis: 13, 10
- Terpenoid backbone biosynthesis: 13, 10
- Pyruvate metabolism: 13, 18
- Vitamin B6 metabolism: 12, 9
- Fatty Acid Degradation: 12, 9
- Lysine biosynthesis: 12, 8
- Citrate cycle (TCA cycle): 11, 10
- Valine, leucine and isoleucine biosynthesis: 11, 11
- Galactose metabolism: 11, 15
- Thiamine metabolism: 10, 9
- Glyoxylate and dicarboxylate metabolism: 10, 15
- Starch and sucrose metabolism: 9, 9
- superpathway of chorismate metabolism: 9, 5
- Riboflavin metabolism: 9, 12
- Phenylalanine metabolism: 9, 14
- One carbon pool by folate: 9, 8
- Propanoate metabolism: 9, 14
- biotin biosynthesis I: 8, 7
- Peptidoglycan biosynthesis: 7, 5
- Pentose and glucuronate interconversions: 7, 5
- Biotin metabolism: 7, 5
- Glutathione metabolism: 6, 11
- Methane metabolism: 6, 6
- Nitrogen metabolism: 6, 7
- Streptomycin biosynthesis: 6, 5
- molybdenum cofactor biosynthesis: 6, 6
- Glycerophospholipid metabolism: 5, 4
- Lysine degradation: 4, 3
- beta-Alanine metabolism: 4, 5
- Fructose and mannose metabolism: 4, 4
- Carbon fixation in photosynthetic organisms: 4, 4
- Benzoate degradation: 4, 3
- Tyrosine metabolism: 3, 3
- Sulfur metabolism: 3, 7
- Tryptophan metabolism: 3, 2
- D-Glutamine and D-glutamate metabolism: 3, 3
- Glycerolipid metabolism: 3, 7
- ubiquinol-8 biosynthesis (eukaryotic): 3, 0
- Biosynthesis of siderophore group nonribosomal peptides: 2, 5
- glycerol-3-phosphate to cytochrome bo oxidase electron transfer: 2, 1
- Lipid A-core biosynthesis (E. coli K-12): 2, 2
- Taurine and hypotaurine metabolism: 2, 3
- Inositol phosphate metabolism: 2, 1
- Phosphonate and phosphinate metabolism: 2, 2
- Aminobenzoate degradation: 2, 5
- Carbon fixation pathways in prokaryotes: 2, 5
- Lipoic acid metabolism: 2, 1
- Geraniol degradation: 2, 2
- ATP biosynthesis: 2, 17
- adenosylcobalamin biosynthesis II (aerobic): 2, 3
- D-Alanine metabolism: 2, 2
- aerobic respiration I (cytochrome c): 2, 14
- long-chain fatty acid activation: 2, 4
- thiazole biosynthesis II (aerobic bacteria): 2, 2
- bis(guanylyl molybdenum cofactor) biosynthesis: 2, 1
- UDP-N-acetylmuramoyl-pentapeptide biosynthesis III (meso-diaminopimelate containing): 2, 0
- L-histidine degradation II: 2, 0
- S-adenosyl-L-methionine cycle I: 1, 1
- superpathway of (Kdo)2-lipid A biosynthesis: 1, 1
- (aminomethyl)phosphonate degradation: 1, 2
- spermine and spermidine degradation I: 1, 1
- sporopollenin precursors biosynthesis: 1, 1
- Cyanoamino acid metabolism: 1, 2
- L-lysine biosynthesis I: 1, 1
- glycerol degradation I: 1, 1
- superpathway of phospholipid biosynthesis I (bacteria): 1, 1
- superoxide radicals degradation: 1, 3
- choline-O-sulfate degradation: 1, 1
- Aminoacyl-tRNA biosynthesis: 1, 1
- rubber biosynthesis: 1, 1
- glycerol degradation V: 1, 1
- formaldehyde oxidation II (glutathione-dependent): 1, 1
- heterolactic fermentation: 1, 1
- Butanoate metabolism: 1, 5
- superpathway of methylglyoxal degradation: 1, 2
- Biosynthesis of unsaturated fatty acids: 1, 1
- ophiobolin F biosynthesis: 1, 1
- Synthesis and degradation of ketone bodies: 1, 1
- L-valine degradation I: 1, 1
- Styrene degradation: 1, 1
- superpathway of histidine, purine, and pyrimidine biosynthesis: 1, 1
- 9-decynoate biosynthesis: 1, 3
- muropeptide degradation: 1, 1
- sedoheptulose bisphosphate bypass: 1, 1
- superpathway of purine nucleotides de novo biosynthesis II: 1, 1
- pentose phosphate pathway (oxidative branch) I: 1, 1
- beta-alanine biosynthesis II: 1, 1
- thiamine diphosphate biosynthesis I (E. coli): 1, 2
- base-degraded thiamine salvage: 1, 1
- prenylated FMNH2 biosynthesis: 1, 1
- biotin biosynthesis II: 1, 1
- thiazole biosynthesis I (facultative anaerobic bacteria): 1, 1
- guanylyl molybdenum cofactor biosynthesis: 1, 1
- pyruvate fermentation to acetate and lactate I: 1, 4
- bis(tungstenpterin) cofactor biosynthesis: 1, 3
- methylerythritol phosphate pathway I: 1, 1
- lipoate biosynthesis and incorporation III (Bacillus): 1, 1
- pyoverdine I biosynthesis: 1, 1
- glycogen degradation I: 1, 1
- L-lysine degradation VII: 1, 0
- superpathway of pentose and pentitol degradation: 1, 0

Biomass reaction biomass: 0.00280616 Co2+ + 0.0250106 core oligosaccharide lipid A + 0.0311453 Stearoylcardiolipin (B. subtilis) + 0.00280616 Calomide + 0.00280616 Tetrahydrofolate + 0.00280616 Ubiquinone-8 + 0.00280616 Heme + 0.00280616 Fe2+ + 0.0250106 Peptidoglycan polymer (n subunits) + 0.00280616 Menaquinone 8 + 0.00280616 Riboflavin + 0.00280616 NAD + 0.00280616 Siroheme + 40.1102 ATP + 0.219088 L-Glutamate + 0.0908319 UTP + 0.00280616 FMN + 0.00280616 Spermidine + 0.00280616 CoA + 0.0311453 phosphatidylethanolamine dioctadecanoyl + 0.0311453 Phosphatidylglycerol dioctadecanoyl + 0.00280616 Sulfate + 0.427934 L-Alanine + DNA replication + 0.00280616 Mn2+ + 0.00280616 Zn2+ + 0.211073 L-Threonine + 0.00280616 10-Formyltetrahydrofolate + 0.00280616 Pyridoxal phosphate + 0.00280616 BIOT + 0.00280616 ACP + 0.246697 L-Arginine + 0.00280616 S-Adenosyl-L-methionine + 0.0157642 TTP + Protein biosynthesis + 0.135407 GTP + 0.375389 L-Leucine + 0.00280616 GSH + 0.00280616 Cu2+ + 0.200831 L-Aspartate + 0.184355 L-Proline + 0.0841036 CTP + 0.00280616 2-Demethylmenaquinone 8 + 0.241799 L-Isoleucine + 0.219088 L-Glutamine + 0.00280616 NADP + 0.00280616 5-Methyltetrahydrofolate + 0.00280616 Ca2+ + 0.50987 Glycine + 0.154519 L-Phenylalanine + RNA transcription + 0.00280616 Putrescine + 0.0162769 dCTP + 0.200831 L-Asparagine + 0.127801 L-Methionine + 0.00280616 UDP-N-acetylglucosamine + 0.0157642 dATP + 0.00280616 Cl- + 0.352233 L-Valine + 0.0250106 Bactoprenyl diphosphate + 0.120677 L-Tyrosine + 0.0472019 L-Tryptophan + 0.0162769 dGTP + 0.00280616 fe3 + 0.0761465 L-Cysteine + 0.00280616 TPP + 0.0792636 L-Histidine + 35.5403 H2O + 0.00280616 FAD + 0.179456 L-Serine + 0.00280616 K+ + 0.285438 L-Lysine + 0.00280616 Mg => Biomass + 0.00280616 apo-ACP + 40 ADP + 40 H+ + 0.4846 PPi + 39.9972 Phosphate + 0.00280616 Dimethylbenzimidazole + 0.0250106 Peptidoglycan polymer (n-1 subunits) + 0.00280616 Cobinamide